Amino sugar and nucleotide sugar metabolism in Mycobacterium ulcerans
Subsystem of 1809.26 (emmamglass/ProbioticsAndWomensHealth), a genome-scale metabolic model of Mycobacterium ulcerans. It holds 13 reactions and 16 genes.
The model file names no subsystems; reactions are grouped by the subsystem or pathway that their identifiers have in BiGG, VMH, KEGG or MetaCyc, so a group may be only a fragment of its pathway.
The model names genes by KEGG entries, such as fro:AALO17_25360. These are probably homologs, not this organism's own genes.

1. N-Acetylmuramate 6-Phosphate Hydro-Lyase (N-Acetyl-D-Glucosamine 6-Phosphate Forming), EC 4.2.1.126
   2-acetamido-3-O-[(1R)-1-carboxylatoethyl]-2-deoxy-6-O-phosphonato-beta-D-glucopyranose + H2O <=> N-Acetyl-D-glucosamine 6-phosphate + D-Lactate  (cytosol)
   Genes: fro:AALO17_25360

2. N-Acetyl-D-glucosamine-6-phosphate amidohydrolase, EC 3.5.1.25
   H2O + N-Acetyl-D-glucosamine 6-phosphate <=> Acetate + D-Glucosamine phosphate  (cytosol)
   Genes: mul:MUL_1443 or phw:G7075_16130

3. Phosphoglucosamine Mutase, EC 5.4.2.10
   D-Glucosamine phosphate <=> D-Glucosamine1-phosphate  (cytosol)
   Genes: mul:MUL_0866

4. Glucosamine-1-Phosphate N-Acetyltransferase, EC 2.3.1.157
   D-Glucosamine1-phosphate + Acetyl-CoA => CoA + H+ + N-Acetyl-D-glucosamine1-phosphate  (cytosol)
   Genes: mul:MUL_4637

5. Udp-N-Acetylglucosamine Diphosphorylase, EC 2.7.7.23
   UTP + N-Acetyl-D-glucosamine1-phosphate <=> UDP-N-acetylglucosamine + PPi  (cytosol)
   Genes: mul:MUL_4637

6. Phosphoenolpyruvate:Udp-N-Acetyl-D-Glucosamine 1-Carboxyvinyl-Transferase, EC 2.5.1.7
   UDP-N-acetylglucosamine + Phosphoenolpyruvate => UDP-N-acetylglucosamine enolpyruvate + Phosphate  (cytosol)
   Genes: mul:MUL_3950

7. UDP-N-acetylmuramate:NADP+ oxidoreductase, EC 1.1.1.158, 1.3.1.98
   NADP + UDP-MurNAc <=> NADPH + H+ + UDP-N-acetylglucosamine enolpyruvate  (cytosol)
   Genes: mul:MUL_4552

8. UDP-N-acetylmuramate:NADP+ oxidoreductase, EC 1.1.1.158, 1.3.1.98
   UDP-MurNAc + NAD <=> NADH + H+ + UDP-N-acetylglucosamine enolpyruvate  (cytosol)
   Genes: mul:MUL_4552

9. Udp-4-Deoxy-4-Formamido-L-Arabinose:Undecaprenyl-Phosphate 4-Deoxy-4-Formamido-L-Arabinosyltransferase, EC 2.4.2.-, 2.7.8.30
   UDP-L-Ara4FN + H+ + Undecaprenylphosphate <=> Undecaprenyl phosphate alpha-L-Ara4FN + UDP  (cytosol)
   Genes: rum:CK1_39250

10. chitobiose N-acetylglucosaminohydrolase, EC 3.2.1.52
   Chitobiose + H2O <=> 2 N-Acetyl-beta-D-glucosamine  (cytosol)
   Genes: rbar:AWN76_000305 or aak:AA2016_0161 or sru:SRU_0372 or aaxa:NCTC10138_00181 or mmi:MMAR_0499 or pth:PTH_2281

11. UDP-N-acetyl-D-mannosamine:NAD+ 1-oxidoreductase, EC 1.1.1.-, 1.1.1.336
   UDP-N-acetyl-D-mannosamine + H2O + 2 NAD <=> UDP-N-acetyl-D-mannosaminouronate + 2 NADH + 3 H+  (cytosol)
   Genes: mul:MUL_1511

12. CDP-4-dehydro-3,6-dideoxy-D-glucose:NAD+ 3-oxydoreductase, EC 1.17.1.1
   CDP-4-dehydro-3,6-dideoxy-D-glucose + H2O + NAD <=> CDP-4-dehydro-6-deoxy-D-glucose + NADH + H+  (cytosol)
   Genes: afi:Acife_2067

13. CDP-4-dehydro-3,6-dideoxy-D-glucose:NADP+ 3-oxydoreductase, EC 1.17.1.1
   H2O + NADP + CDP-4-dehydro-3,6-dideoxy-D-glucose <=> NADPH + H+ + CDP-4-dehydro-6-deoxy-D-glucose  (cytosol)
   Genes: afi:Acife_2067